EMBL GEMs Pseudoxanthomonas mexicana CCH9 G4: Amino acids and related molecules
Organism: Pseudoxanthomonas mexicana CCH9 G4
6 reactions and 4 genes.
The model file names no subsystems; reactions are grouped by the subsystem or pathway that their identifiers have in BiGG, VMH, KEGG or MetaCyc, so a group may be only a fragment of its pathway.

1. Arginase (ARGN_1), EC 3.5.3.1
   L-Arginine + H2O => Urea + L Ornithine  (cytosol)
   Genes: WP_062358010.1

2. Ornithine carbamoyltransferase (OCBT_1), EC 2.1.3.3
   Carbamoyl phosphate + L Ornithine <=> L-Citrulline + H+ + Phosphate  (cytosol)
   Genes: WP_062355965.1

3. Dihydroxy acid dehydratase  2 3 dihydroxy 3 methylpentanoate (DHAD3)
   (R)-2,3-Dihydroxy-3-methylpentanoate => H2O + R 2 Oxo 3 methylpentanoate  (cytosol)

4. Isoleucine dehydrogenase (ILEDHr), EC 1.4.1.20, 1.4.1.9
   H2O + L-Isoleucine + NAD+ <=> H+ + NADH + Ammonium + R 2 Oxo 3 methylpentanoate  (cytosol)
   Genes: WP_062356126.1

5. Gamma glutamyltransferase (GGTAe2), EC 3.4.19, 3.4.19.13
   Reduced glutathione + H2O <=> Cys-Gly + L-Glutamate  (extracellular space)
   Genes: WP_062358123.1

6. Methylmalonate semialdehyde dehydrogenase  acylating (MMSDHir)
   CoA + NAD+ + S Methylmalonate semialdehyde => CO2 + NADH + Propanoyl-CoA  (cytosol)

Genes: WP_062358010.1, WP_062358123.1, WP_062356126.1, WP_062355965.1